NAD metabolism in Bacillus cereus VD146
Subsystem of AGORA2 Bacillus cereus VD146, a genome-scale metabolic model of Bacillus cereus VD146, version 2.01. It holds 18 reactions and 29 genes.

- L-aspartate + Water + O2 => Hydrogen peroxide + Ammonium + Oxaloacetate in the cytosol. L-aspartate oxidase (EC 1.4.3.16), encoded by WP_016120844.1 or IK1_RS21455.
- L-aspartate + Fumarate => proton + Iminoaspartate + Succinate in the cytosol. L-aspartate oxidase (EC 1.4.3.16), no gene assigned.
- Dihydroxyacetone phosphate + Iminoaspartate => 2 Water + hydrogenphosphate + quinolinate(2-) in the cytosol. quinolinate synthase (EC 4.1.99.-), encoded by 1053236.3.5044.peg.
- 2 proton + 5-Phospho-alpha-D-ribose 1-diphosphate + quinolinate(2-) => Carbon dioxide + Nicotinate D-ribonucleotide + Diphosphate in the cytosol. Nicotinate-Nucleotide Diphosphorylase (Carboxylating) (EC 2.4.2.19), encoded by 1053236.3.5045.peg.
- ATP + proton + Nicotinate D-ribonucleotide => Deamino-NAD+ + Diphosphate in the cytosol. Nicotinate-Nucleotide Adenylyltransferase (EC 2.7.7.1, 2.7.7.18), encoded by 1053236.3.4954_4.peg.
- ATP + Deamino-NAD+ + Ammonium => AMP + proton + Nicotinamide adenine dinucleotide + Diphosphate in the cytosol. NAD synthase (nh3) (EC 6.3.1.5, 6.3.5.1), encoded by 1053236.3.2616.peg.
- 5,6-Dimethylbenzimidazole + Nicotinate D-ribonucleotide => N1-(5-Phospho-alpha-D-ribosyl)-5,6-dimethylbenzimidazole + proton + Nicotinate in the cytosol. Nicotinate-nucleotide dimethylbenzimidazole phosphoribosyltransferase (EC 2.4.2.21), no gene assigned.
- proton + Nicotinate + 5-Phospho-alpha-D-ribose 1-diphosphate => Nicotinate D-ribonucleotide + Diphosphate in the cytosol. NAPRTase (EC 2.4.2.11), encoded by WP_002015597.1 or IK1_RS22640 or IK1_RS29875 or WP_002010465.1.
- Water + Nicotinate D-ribonucleotide => Nicotinate D-ribonucleoside + hydrogenphosphate in the cytosol. Nicotinate D-Ribonucleotide Phosphohydrolase (EC 3.1.3.-, 3.1.3.5), encoded by IK1_RS19830.
- proton + Nicotinate + alpha-D-Ribose 1-phosphate <=> Nicotinate D-ribonucleoside + hydrogenphosphate in the cytosol. nucleotide phosphatase (EC 2.4.2.1), encoded by (IK1_RS19760 or IK1_RS23860 or IK1_RS07425) or (WP_000110704.1 or WP_001078443.1).
- Water + NMN <=> Ammonium + Nicotinate D-ribonucleotide in the cytosol. Nicotinamide-D-Ribonucleotide Amidohydrolase (EC 3.5.1.42), encoded by IK1_RS13160 or IK1_RS15355 or WP_016120508.1 or WP_016120324.1 or IK1_RS14580 or WP_016120438.1.
- L-aspartate + O2 => Hydrogen peroxide + proton + Iminoaspartate in the cytosol. L-aspartate oxidase (EC 1.4.3.16), encoded by 1053236.3.5046.peg.
- ATP + Nicotinamide adenine dinucleotide => ADP + proton + Nicotinamide adenine dinucleotide phosphate in the cytosol. NAD Kinase (EC 2.7.1.23), encoded by WP_002011365.1 or IK1_RS06150.
- dTTP + Nicotinamide adenine dinucleotide => dTDP + proton + Nicotinamide adenine dinucleotide phosphate in the cytosol. NAD kinase (dTTP) (EC 2.7.1.23), encoded by WP_002011365.1 or IK1_RS06150.
- ATP + proton + NMN => Nicotinamide adenine dinucleotide + Diphosphate in the cytosol. nicotinamide-nucleotide adenylyltransferase (EC 2.7.7.1, 2.7.7.18), encoded by IK1_RS20670 or IK1_RS20995.
- ADP + proton + NMN => ATP + N-Ribosylnicotinamide in the cytosol. NMN phosphatase (EC 3.1.3.2), encoded by IK1_RS18355.
- hydrogenphosphate + N-Ribosylnicotinamide <=> proton + Nicotinamide + alpha-D-Ribose 1-phosphate in the cytosol. Purine-Nucleoside Phosphorylase (EC 2.4.2.-, 2.4.2.1), encoded by (IK1_RS07425 or IK1_RS23860 or IK1_RS19760) or IK1_RS19760 or (WP_000110704.1 or WP_001078443.1).
- Water + Nicotinamide => Nicotinate + Ammonium in the cytosol. nicotinamidase (EC 3.5.1.19), encoded by IK1_RS10890.